Polyprenyl Metabolism in an organism or community that the file does not name
Subsystem of P3_G8 (Mvgnu/glyclact), a genome-scale metabolic model of an organism or community that the file does not name. It holds 7 reactions and 3 genes.
The model file names no subsystems; reactions are grouped by the subsystem or pathway that their identifiers have in BiGG, VMH, KEGG or MetaCyc, so a group may be only a fragment of its pathway.

1. HMEDS
   2-C-methyl-D-erythritol 2,4-cyclodiphosphate + 2 Reduced ferredoxin => 2 Oxidized ferredoxin + H2O + Hmbpp c  (cytosol)
   Genes: MAJGOJGM_04224

2. HMEDR
   2 H+ + Hmbpp c + NADH => H2O + Isopentenyl diphosphate + NAD+  (cytosol)
   Genes: MAJGOJGM_03407

3. DCPDPS
   Farnesyl diphosphate + 7 Isopentenyl diphosphate => (E,E,E,E,E,E,E,Z,Z) Decaprenyl diphosphate + 7 Diphosphate  (cytosol)

4. UDPDPS2
   (E,E,E,E,E,E,E,Z,Z) Decaprenyl diphosphate + Isopentenyl diphosphate + H+ => Diphosphate + Undecaprenyl diphosphate  (cytosol)
   Genes: MAJGOJGM_01351

5. Decaprenyl synthase (DPPS), EC 2.5.1.91
   Farnesyl diphosphate + 7 Isopentenyl diphosphate => All trans Decaprenyl diphosphate + 7 Diphosphate  (cytosol)

6. Undecaprenyl-diphosphate synthase (UDPDPS)
   All trans Decaprenyl diphosphate + Isopentenyl diphosphate + H+ => Diphosphate + Undecaprenyl diphosphate  (cytosol)
   Genes: MAJGOJGM_01351

7. IPDPUDCT
   Geranylgeranyl diphosphate + 7 Isopentenyl diphosphate + H+ => 7 Diphosphate + Undecaprenyl diphosphate  (cytosol)
   Genes: MAJGOJGM_01351